One subsystem of Path2Models BMID000000142189, a genome-scale metabolic model of Candidatus Arthromitus sp. SFB-mouse-Yit: 7 reactions and 5 genes.
The model assigns no subsystems; reactions are grouped by the KEGG pathway of their KEGG reaction, so a group may be only a fragment of its pathway. Arrows are two-way because the pipeline did not curate directions.

- CO(2) + D-ribulose 5-phosphate(2-) + NADPH <=> 6-phosphonatooxy-D-gluconate + NADP(+) in the intracellular. 6-phospho-D-gluconate:NADP+ 2-oxidoreductase (decarboxylating) (EC 1.1.1.-, 1.1.1.44), encoded by MOUSESFB_0366.
- H(+) + 6-O-phosphono-D-glucono-1,5-lactone + NADPH <=> NADP(+) + beta-D-glucose 6-phosphate(2-) in the intracellular. D-glucose-6-phosphate:NADP+ 1-oxidoreductase (EC 1.1.1.49), encoded by MOUSESFB_0367.
- H(+) + 5'-S-methyl-5'-thioadenosine + spermine(4+) <=> spermidine(3+) + S-adenosylmethioninaminium in the intracellular. S-adenosylmethioninamine:spermidine 3-aminopropyltransferase (EC 2.5.1.16, 2.5.1.22), encoded by MOUSESFB_0212.
- H(+) + spermidine(3+) + 5'-S-methyl-5'-thioadenosine <=> putrescine + S-adenosylmethioninaminium in the intracellular. S-adenosylmethioninamine:putrescine 3-aminopropyltransferase (EC 2.5.1.16), encoded by MOUSESFB_0212.
- H(+) + 5'-S-methyl-5'-thioadenosine + aminopropylcadaverine <=> S-adenosylmethioninaminium + cadaverine in the intracellular. S-adenosylmethioninamine:cadaverine 3-aminopropyltransferase (EC 2.5.1.16), encoded by MOUSESFB_0212.
- H2O + L-cysteinylglycine <=> glycine + L-cysteine zwitterion in the intracellular. L-cysteinylglycine dipeptidase (EC 3.4.11.1, 3.4.11.2, 3.4.11.23, 3.4.13.-, 3.4.13.18, 3.4.13.3), encoded by MOUSESFB_1369 or MOUSESFB_0234.
- H2O + R-S-Cysteinylglycine <=> S-alkyl-L-cysteine + glycine in the intracellular. R04951 (EC 3.4.11.1, 3.4.11.2, 3.4.11.23, 3.4.13.-), encoded by MOUSESFB_1369 or MOUSESFB_0234.

Genes: MOUSESFB_0366, MOUSESFB_0367, MOUSESFB_0212, MOUSESFB_1369, MOUSESFB_0234

Subsystem: Glutathione metabolism